# Riboflavin metabolism - Brucella abortus bv. 2 86/8/59
KEGG pathway babo00740
Organism: Brucella abortus bv. 2 86/8/59 (Prokaryotes > Bacteria > Alphaproteobacteria > Brucella)
The steps and any description are KEGG's general ones. This genome's genes are matched to them by orthology.
Class: Metabolism > Metabolism of cofactors and vitamins

Riboflavin biosynthesis, plants and bacteria, GTP => riboflavin/FMN/FAD (module M00125, partly present)
1. GTP => 2,5-Diamino-6-(5-phospho-D-ribosylamino)pyrimidin-4(3H)-one. GTP + 4 H2O <=> Formate + 2,5-Diamino-6-(5-phospho-D-ribosylamino)pyrimidin-4(3H)-one + 2 Orthophosphate (R00425, EC 3.5.4.25). Catalysed by 3,4-dihydroxy 2-butanone 4-phosphate synthase / GTP cyclohydrolase II: ribB (DK55_464).
2. 2,5-Diamino-6-(5-phospho-D-ribosylamino)pyrimidin-4(3H)-one => 5-Amino-6-(5'-phosphoribosylamino)uracil. 2,5-Diamino-6-(5-phospho-D-ribosylamino)pyrimidin-4(3H)-one + H2O <=> 5-Amino-6-(5'-phosphoribosylamino)uracil + Ammonia (R03459, EC 3.5.4.26). Catalysed by diaminohydroxyphosphoribosylaminopyrimidine deaminase / 5-amino-6-(5-phosphoribosylamino)uracil reductase: ribD (DK55_784).
3. 5-Amino-6-(5'-phosphoribosylamino)uracil => 5-Amino-6-(5'-phospho-D-ribitylamino)uracil. 5-Amino-6-(5'-phospho-D-ribitylamino)uracil + NADP+ <=> 5-Amino-6-(5'-phosphoribosylamino)uracil + NADPH + H+ (R03458, EC 1.1.1.193). Catalysed by diaminohydroxyphosphoribosylaminopyrimidine deaminase / 5-amino-6-(5-phosphoribosylamino)uracil reductase: ribD.
4. 5-Amino-6-(5'-phospho-D-ribitylamino)uracil => 5-Amino-6-(1-D-ribitylamino)uracil. Reaction R07280. No gene is listed for this step.
5. New starting compound: D-Ribulose 5-phosphate => L-3,4-Dihydroxybutan-2-one 4-phosphate. D-Ribulose 5-phosphate <=> L-3,4-Dihydroxybutan-2-one 4-phosphate + Formate (R07281, EC 4.1.99.12). Catalysed by 3,4-dihydroxy 2-butanone 4-phosphate synthase / GTP cyclohydrolase II: ribB.
6. 5-Amino-6-(1-D-ribitylamino)uracil + L-3,4-Dihydroxybutan-2-one 4-phosphate => 6,7-Dimethyl-8-(D-ribityl)lumazine. 5-Amino-6-(1-D-ribitylamino)uracil + L-3,4-Dihydroxybutan-2-one 4-phosphate <=> 6,7-Dimethyl-8-(D-ribityl)lumazine + 2 H2O + Orthophosphate (R04457, EC 2.5.1.78). Catalysed by 6,7-dimethyl-8-ribityllumazine synthase: ribH2 (DK55_2523), ribH (DK55_786).
7. 6,7-Dimethyl-8-(D-ribityl)lumazine => Riboflavin. 2 6,7-Dimethyl-8-(D-ribityl)lumazine <=> Riboflavin + 5-Amino-6-(1-D-ribitylamino)uracil (R00066, EC 2.5.1.9). Catalysed by riboflavin synthase: ribE (DK55_785).
8. Riboflavin => FMN. ATP + Riboflavin <=> ADP + FMN (R00549, EC 2.7.1.26). Catalysed by riboflavin kinase / FMN adenylyltransferase: ribF (DK55_2188).
9. FMN => FAD. ATP + FMN <=> Diphosphate + FAD (R00161, EC 2.7.7.2). Catalysed by riboflavin kinase / FMN adenylyltransferase: ribF.

Further reactions
- Reduced FMN => Dimethylbenzimidazole. Reduced FMN + Oxygen <=> Dimethylbenzimidazole + D-Erythrose 4-phosphate + H2O (R09083, EC 1.13.11.79). Catalysed by 5,6-dimethylbenzimidazole synthase: bluB (DK55_2957).
- Dimethylallyl phosphate + Reduced FMN => Prenylated FMNH2. Dimethylallyl phosphate + Reduced FMN <=> Prenylated FMNH2 + Orthophosphate (R11225, EC 2.5.1.129). Catalysed by flavin prenyltransferase: DK55_2857.
